Sphingolipid metabolism in Porphyromonas gingivalis ATCC 33277
Subsystem of 431947.7 (emmamglass/Bacterial_Pathogens_GENRE_Database), a genome-scale metabolic model of Porphyromonas gingivalis ATCC 33277. It holds 3 reactions and 5 genes.
The model file names no subsystems; reactions are grouped by the subsystem or pathway that their identifiers have in BiGG, VMH, KEGG or MetaCyc, so a group may be only a fragment of its pathway.
Gene identifiers with a prefix, such as alus:STSP2_02529, appear to be sequence matches in KEGG and can belong to other species.

- LacCer + H2O <=> alpha-D-Galactose + Glucocerebroside in the cytosol. R06099 (EC 3.2.1.23), encoded by alus:STSP2_02529 or pgn:PGN_1045 or pgn:PGN_0701.
- Digalactosylceramide + H2O <=> Cerebroside + beta D-Galactose in the cytosol. Digalactosylceramide galactohydrolase (EC 3.2.1.22), encoded by pgn:PGN_2032.
- 5-acetamido-3,5-dideoxy-D-glycero-beta-D-galacto-non-2-ulopyranosonate + Cerebroside <=> GM4 + H2O in the cytosol. Acylneuraminyl hydrolase (EC 3.2.1.18), encoded by pgn:PGN_1608.